Glutathione metabolism in Loigolactobacillus coryniformis
Subsystem of Lactobacillus coryniformis subsp. coryniformis strain CRL 1001 (Tjmoutinho/Lactobacillus), a genome-scale metabolic model of Loigolactobacillus coryniformis. It holds 5 reactions and 6 genes.
The model file names no subsystems; reactions are grouped by the subsystem or pathway that their identifiers have in BiGG, VMH, KEGG or MetaCyc, so a group may be only a fragment of its pathway.

reaction | equation | compartment | EC | gene rule | PMID
L-cysteinylglycine dipeptidase | H2O + Cys-Gly <-> Glycine + L-Cysteine | cytosol | 3.4.11.1, 3.4.11.2, 3.4.11.23 | (115541_._4_._peg_._1432 or 115541_._4_._peg_._577) or 115541_._4_._peg_._1063 | -
L-Glutamate:L-cysteine gamma-ligase (ADP-forming) | ATP + L-Glutamate + L-Cysteine -> ADP + Phosphate + H+ + gamma-Glutamylcysteine | cytosol | 6.3.2.2 | 115541_._4_._peg_._994 | -
glutathione gamma-glutamylaminopeptidase | L-Glutamate + Cys-Gly -> H2O + GSH | cytosol | 2.3.2.2, 3.4.19.13 | - | -
Glutathione:hydrogen-peroxide oxidoreductase | H2O2 + 2 GSH -> 2 H2O + Oxidized glutathione | cytosol | 1.11.1.9 | 115541_._4_._peg_._2216 or 115541_._4_._peg_._2216 | -
Thiosulfate:thiol sulfurtransferase | 2 GSH + H2S2O3 <-> H+ + Sulfite + Oxidized glutathione + H2S | cytosol | 2.8.1.3 | 115541_._4_._peg_._2305 | -

Genes: 115541_._4_._peg_._994, 115541_._4_._peg_._1432, 115541_._4_._peg_._577, 115541_._4_._peg_._1063, 115541_._4_._peg_._2216, 115541_._4_._peg_._2305